A KEGG organism pathway
Organism: Pseudomonas antarctica (Prokaryotes > Bacteria > other Gammaproteobacteria > Pseudomonas) (part 6 of 10)
Derived from the reference map by orthology, which does not show that the pathway is active here.

[Reaction sequence 86 (genes listed for only part of it)]
6. Phosphoenolpyruvate <=> Oxaloacetate. Reaction R00345 (A7J50_1285, A7J50_2326), as in step 3 of reaction sequence 78.
7. Oxaloacetate <=> (S)-Malate. Reaction R00342. No gene is listed for this step.
8. (S)-Malate <=> L-Malyl-CoA. Reaction R01256. No gene is listed for this step.
9. L-Malyl-CoA <=> Glyoxylate. Reaction R00473. No gene is listed for this step.
10. Glyoxylate <=> Glycine. Reaction R00588. No gene is listed for this step.

[Reaction sequence 87 (genes listed for only part of it)]
1. Acetyl-CoA + Oxaloacetate <=> Citrate. Reaction R00351 (A7J50_1949, A7J50_4331), as in step 1 of reaction sequence 3.
2. Citrate <=> cis-Aconitate. Reaction R01325 (A7J50_1666, A7J50_3192), as in step 2 of reaction sequence 3.
3. cis-Aconitate <=> Isocitrate. Reaction R01900 (A7J50_1666, A7J50_3192), as in step 2 of reaction sequence 3.
4. Isocitrate <=> Glyoxylate. Isocitrate <=> Succinate + Glyoxylate (R00479, EC 4.1.3.1). Catalysed by isocitrate/methylisocitrate lyase: A7J50_3452.
5. Acetyl-CoA + Glyoxylate <=> (S)-Malate. (S)-Malate + CoA <=> Acetyl-CoA + H2O + Glyoxylate (R00472, EC 2.3.3.9). Catalysed by malate synthase: A7J50_5354.
6. (S)-Malate <=> Oxaloacetate. Reaction R00342. No gene is listed for this step.

[Reaction sequence 88]
1. L-Valine <=> 3-Methyl-2-oxobutanoic acid. Reaction R01214 (A7J50_3623), as in step 5 of reaction sequence 7.
2. 3-Methyl-2-oxobutanoic acid <=> 2-Dehydropantoate. 5,10-Methylenetetrahydrofolate + 3-Methyl-2-oxobutanoic acid + H2O <=> Tetrahydrofolate + 2-Dehydropantoate (R01226, EC 2.1.2.11). Catalysed by 3-methyl-2-oxobutanoate hydroxymethyltransferase: A7J50_4988.
3. 2-Dehydropantoate <=> (R)-Pantoate. (R)-Pantoate + NADP+ <=> 2-Dehydropantoate + NADPH + H+ (R02472, EC 1.1.1.169). Catalysed by 2-dehydropantoate 2-reductase: A7J50_1858, A7J50_4697.
4. New starting compound: L-Aspartate <=> beta-Alanine. L-Aspartate <=> beta-Alanine + CO2 (R00489, EC 4.1.1.15). Catalysed by glutamate decarboxylase: A7J50_2754.
5. (R)-Pantoate + beta-Alanine <=> Pantothenate. ATP + (R)-Pantoate + beta-Alanine <=> AMP + Diphosphate + Pantothenate (R02473, EC 6.3.2.1). Catalysed by pantoate--beta-alanine ligase: A7J50_4989.

[Reaction sequence 89 (genes listed for only part of it)]
1. Xanthine <=> Urate. Reaction R02103 (A7J50_5071, A7J50_5072, A7J50_4287, A7J50_4288, A7J50_5073), as in step 7 of reaction sequence 31.
2. Urate <=> 5-Hydroxyisourate. Reaction R02106 or R09514. No gene is listed for this step.
3. 5-Hydroxyisourate <=> 5-Hydroxy-2-oxo-4-ureido-2,5-dihydro-1H-imidazole-5-carboxylate. 5-Hydroxyisourate + H2O <=> 5-Hydroxy-2-oxo-4-ureido-2,5-dihydro-1H-imidazole-5-carboxylate (R06601, EC 3.5.2.17). Catalysed by 5-hydroxyisourate hydrolase: A7J50_2890, A7J50_4036.
4. 5-Hydroxy-2-oxo-4-ureido-2,5-dihydro-1H-imidazole-5-carboxylate <=> (S)-Allantoin. 5-Hydroxy-2-oxo-4-ureido-2,5-dihydro-1H-imidazole-5-carboxylate <=> (S)-Allantoin + CO2 (R06604, EC 4.1.1.97). Catalysed by 2-oxo-4-hydroxy-4-carboxy-5-ureidoimidazoline decarboxylase: A7J50_4038.
5. (S)-Allantoin <=> Allantoate. (S)-Allantoin + H2O <=> Allantoate (R02425, EC 3.5.2.5). Catalysed by allantoinase: A7J50_4037.
6. Allantoate <=> Urea. Allantoate + H2O <=> (S)-Ureidoglycolate + Urea (R02422, EC 3.5.3.4). Catalysed by allantoicase: A7J50_4039.

[Reaction sequence 90 (genes listed for only part of it)]
1. UDP-glucose <=> UDP-glucuronate. UDP-glucose + H2O + 2 NAD+ <=> UDP-glucuronate + 2 NADH + 2 H+ (R00286, EC 1.1.1.22). Catalysed by UDPglucose 6-dehydrogenase: A7J50_2969.
2. UDP-glucuronate <=> UDP-L-Ara4O. UDP-glucuronate + NAD+ <=> UDP-L-Ara4O + CO2 + NADH + H+ (R07658, EC 1.1.1.305). Catalysed by UDP-4-amino-4-deoxy-L-arabinose formyltransferase / UDP-glucuronic acid dehydrogenase (UDP-4-keto-hexauronic acid decarboxylating): A7J50_2964.
3. UDP-L-Ara4O <=> UDP-L-Ara4N. Reaction R07659. No gene is listed for this step.
4. UDP-L-Ara4N <=> UDP-L-Ara4FN. 10-Formyltetrahydrofolate + UDP-L-Ara4N <=> Tetrahydrofolate + UDP-L-Ara4FN (R07660, EC 2.1.2.13). Catalysed by UDP-4-amino-4-deoxy-L-arabinose formyltransferase / UDP-glucuronic acid dehydrogenase (UDP-4-keto-hexauronic acid decarboxylating): A7J50_2964.
5. UDP-L-Ara4FN <=> Undecaprenyl phosphate alpha-L-Ara4FN. UDP-L-Ara4FN + di-trans,poly-cis-Undecaprenyl phosphate <=> Undecaprenyl phosphate alpha-L-Ara4FN + UDP (R07661, EC 2.4.2.53). Catalysed by undecaprenyl-phosphate 4-deoxy-4-formamido-L-arabinose transferase: A7J50_2963.
6. Undecaprenyl phosphate alpha-L-Ara4FN <=> Undecaprenyl phosphate alpha-L-Ara4N. Undecaprenyl phosphate alpha-L-Ara4FN + H2O <=> Undecaprenyl phosphate alpha-L-Ara4N + Formate (R07662, EC 3.5.1.-). Catalysed by undecaprenyl phosphate-alpha-L-ara4FN deformylase: A7J50_2965.

[Reaction sequence 91 (genes listed for only part of it)]
1. D-Glucose 1-phosphate <=> ADP-glucose. Reaction R00948. No gene is listed for this step.
2. ADP-glucose <=> Amylose. ADP-glucose + Amylose <=> ADP + Amylose (R02421, EC 2.4.1.21). Catalysed by starch synthase: A7J50_3113.
3. Amylose <=> Starch (R02110, EC 2.4.1.18). Catalysed by 1,4-alpha-glucan branching enzyme: A7J50_2642.
4. Starch <=> Maltodextrin. Starch + n H2O <=> (n+1) Maltodextrin (R11261, EC 3.2.1.68). Catalysed by isoamylase: A7J50_3118.
5. Maltodextrin <=> 1-alpha-D-[(1->4)-alpha-D-Glucosyl](n-1)-alpha-D-glucopyranoside (R01824, EC 5.4.99.15). Catalysed by (1->4)-alpha-D-glucan 1-alpha-D-glucosylmutase: A7J50_3116.
6. 1-alpha-D-[(1->4)-alpha-D-Glucosyl](n-1)-alpha-D-glucopyranoside <=> alpha,alpha-Trehalose. 1-alpha-D-[(1->4)-alpha-D-Glucosyl](n-1)-alpha-D-glucopyranoside + H2O <=> alpha,alpha-Trehalose + Maltodextrin (R11256, EC 3.2.1.141). Catalysed by maltooligosyltrehalose trehalohydrolase: A7J50_3114.

[Reaction sequence 92 (genes listed for only part of it)]
1. Sedoheptulose 7-phosphate <=> D-glycero-beta-D-manno-Heptose 7-phosphate (R05645, EC 5.3.1.28). Catalysed by D-sedoheptulose 7-phosphate isomerase: A7J50_0934.
2. D-glycero-beta-D-manno-Heptose 7-phosphate <=> D-glycero-beta-D-manno-Heptose 1,7-bisphosphate. ATP + D-glycero-beta-D-manno-Heptose 7-phosphate <=> ADP + D-glycero-beta-D-manno-Heptose 1,7-bisphosphate (R05646, EC 2.7.1.167). Catalysed by D-beta-D-heptose 7-phosphate kinase / D-beta-D-heptose 1-phosphate adenosyltransferase: A7J50_0470.
3. D-glycero-beta-D-manno-Heptose 1,7-bisphosphate <=> D-glycero-beta-D-manno-Heptose 1-phosphate. D-glycero-beta-D-manno-Heptose 1,7-bisphosphate + H2O <=> D-glycero-beta-D-manno-Heptose 1-phosphate + Orthophosphate (R05647, EC 3.1.3.82). Catalysed by D-glycero-D-manno-heptose 1,7-bisphosphate phosphatase: A7J50_0010.
4. D-glycero-beta-D-manno-Heptose 1-phosphate <=> ADP-D-glycero-beta-D-manno-heptose. ATP + D-glycero-beta-D-manno-Heptose 1-phosphate <=> Diphosphate + ADP-D-glycero-beta-D-manno-heptose (R05644, EC 2.7.7.70). Catalysed by D-beta-D-heptose 7-phosphate kinase / D-beta-D-heptose 1-phosphate adenosyltransferase: A7J50_0470.
5. ADP-D-glycero-beta-D-manno-heptose <=> ADP-L-glycero-beta-D-manno-heptose. Reaction R05176. No gene is listed for this step.

[Reaction sequence 93 (genes listed for only part of it)]
1. S,S-Dimethyl-beta-propiothetin <=> Dimethyl sulfide + Acrylic acid. Reaction R02574. No gene is listed for this step.
2. Acrylic acid <=> Propenoyl-CoA (R13454). Catalysed by CoA transferase: A7J50_3975.
3. Propenoyl-CoA <=> 3-Hydroxypropanoate (R13455). Catalysed by CoA hydratase: A7J50_3974.
4. 3-Hydroxypropanoate <=> 3-Oxopropanoate. Reaction R13457. No gene is listed for this step.
5. 3-Oxopropanoate <=> Acetyl-CoA. 3-Oxopropanoate + CoA + NAD+ <=> Acetyl-CoA + CO2 + NADH + H+ (R00705, EC 1.2.1.18, 1.2.1.27). Catalysed by malonate-semialdehyde dehydrogenase (acetylating) / methylmalonate-semialdehyde dehydrogenase: A7J50_0659, A7J50_3369, A7J50_4948. Alternatively: 3-Oxopropanoate + CoA + NADP+ <=> Acetyl-CoA + CO2 + NADPH + H+ (R00706, EC 1.2.1.18). Catalysed by malonate-semialdehyde dehydrogenase (acetylating) / methylmalonate-semialdehyde dehydrogenase: A7J50_0659, A7J50_3369, A7J50_4948.

[Reaction sequence 94]
1. Dimethylallyl diphosphate + Isopentenyl diphosphate <=> Geranyl diphosphate. Dimethylallyl diphosphate + Isopentenyl diphosphate <=> Diphosphate + Geranyl diphosphate (R01658, EC 2.5.1.1). Catalysed by geranylgeranyl diphosphate synthase, type II: A7J50_5185.
2. Geranyl diphosphate + Isopentenyl diphosphate <=> trans,trans-Farnesyl diphosphate. Geranyl diphosphate + Isopentenyl diphosphate <=> Diphosphate + trans,trans-Farnesyl diphosphate (R02003, EC 2.5.1.10). Catalysed by geranylgeranyl diphosphate synthase, type II: A7J50_5185.
3. trans,trans-Farnesyl diphosphate + Isopentenyl diphosphate <=> Geranylgeranyl diphosphate. trans,trans-Farnesyl diphosphate + Isopentenyl diphosphate <=> Diphosphate + Geranylgeranyl diphosphate (R02061, EC 2.5.1.29). Catalysed by geranylgeranyl diphosphate synthase, type II: A7J50_5185.

[Reaction sequence 95 (genes listed for only part of it)]
1. L-Methionine <=> S-Adenosyl-L-methionine. Orthophosphate + Diphosphate + S-Adenosyl-L-methionine <=> ATP + L-Methionine + H2O (R00177, EC 2.5.1.6). Catalysed by S-adenosylmethionine synthetase: A7J50_5435.
2. S-Adenosyl-L-methionine <=> S-Adenosyl-L-homocysteine. Reaction R04858. No gene is listed for this step.
3. S-Adenosyl-L-homocysteine <=> L-Homocysteine. S-Adenosyl-L-homocysteine + H2O <=> Adenosine + L-Homocysteine (R00192, EC 3.13.2.1). Catalysed by adenosylhomocysteinase: A7J50_5446.
4. L-Serine + L-Homocysteine <=> L-Cystathionine. Reaction R01290 (A7J50_3129), as in step 1 of reaction sequence 70.

[Reaction sequence 96 (genes listed for only part of it)]
1. Tetrahydrofolate <=> 5,10-Methylenetetrahydrofolate. Reaction R00945 (A7J50_5054, A7J50_5380), as in step 4 of reaction sequence 23.
2. 5,10-Methylenetetrahydrofolate <=> 5,10-Methenyltetrahydrofolate. 5,10-Methylenetetrahydrofolate + NADP+ <=> 5,10-Methenyltetrahydrofolate + NADPH (R01220, EC 1.5.1.5). Catalysed by methylenetetrahydrofolate dehydrogenase (NADP+) / methenyltetrahydrofolate cyclohydrolase: A7J50_3586.
3. 5,10-Methenyltetrahydrofolate <=> 10-Formyltetrahydrofolate. 5,10-Methenyltetrahydrofolate + H2O <=> 10-Formyltetrahydrofolate + H+ (R01655, EC 3.5.4.9). Catalysed by methylenetetrahydrofolate dehydrogenase (NADP+) / methenyltetrahydrofolate cyclohydrolase: A7J50_3586.
4. 10-Formyltetrahydrofolate <=> Tetrahydrofolate. Reaction R00943. No gene is listed for this step.

[Reaction sequence 97 (genes listed for only part of it)]
1. Pyruvate <=> (R)-2-Methylmalate. Reaction R07399. No gene is listed for this step.
2. (R)-2-Methylmalate <=> 2-Methylmaleate. (R)-2-Methylmalate <=> 2-Methylmaleate + H2O (R03896, EC 4.2.1.35). Catalysed by 3-isopropylmalate/(R)-2-methylmalate dehydratase large subunit: A7J50_2049, A7J50_3877; 3-isopropylmalate/(R)-2-methylmalate dehydratase small subunit: A7J50_2050, A7J50_3876.
3. 2-Methylmaleate <=> D-erythro-3-Methylmalate. 2-Methylmaleate + H2O <=> D-erythro-3-Methylmalate (R03898, EC 4.2.1.35). Catalysed by 3-isopropylmalate/(R)-2-methylmalate dehydratase large subunit: A7J50_2049, A7J50_3877; 3-isopropylmalate/(R)-2-methylmalate dehydratase small subunit: A7J50_2050, A7J50_3876.
4. D-erythro-3-Methylmalate <=> 2-Oxobutanoate. 2-Oxobutanoate + CO2 + NADH + H+ <=> D-erythro-3-Methylmalate + NAD+ (R00994, EC 1.1.1.85). Catalysed by 3-isopropylmalate dehydrogenase: A7J50_3874.

[Reaction sequence 98 (genes listed for only part of it)]
1. 5-(2-Hydroxyethyl)-4-methylthiazole <=> 4-Methyl-5-(2-phosphooxyethyl)thiazole. Reaction R04448. No gene is listed for this step.
2. New starting compound: 4-Amino-5-hydroxymethyl-2-methylpyrimidine <=> 4-Amino-2-methyl-5-(phosphooxymethyl)pyrimidine. ATP + 4-Amino-5-hydroxymethyl-2-methylpyrimidine <=> ADP + 4-Amino-2-methyl-5-(phosphooxymethyl)pyrimidine (R03471, EC 2.7.1.49). Catalysed by hydroxymethylpyrimidine/phosphomethylpyrimidine kinase: A7J50_5114.
3. 4-Amino-2-methyl-5-(phosphooxymethyl)pyrimidine <=> 4-Amino-5-hydroxymethyl-2-methylpyrimidine diphosphate. Reaction R04509 (A7J50_5114), as in step 7 of reaction sequence 82.
4. 4-Amino-5-hydroxymethyl-2-methylpyrimidine diphosphate + 4-Methyl-5-(2-phosphooxyethyl)thiazole <=> Thiamin monophosphate. 4-Amino-5-hydroxymethyl-2-methylpyrimidine diphosphate + 4-Methyl-5-(2-phosphooxyethyl)thiazole <=> Diphosphate + Thiamin monophosphate (R03223, EC 2.5.1.3). Catalysed by thiamine-phosphate pyrophosphorylase: A7J50_5115.

[Reaction sequence 99 (genes listed for only part of it)]
1. Putrescine <=> N-Acetylputrescine. Reaction R01156. No gene is listed for this step.
2. N-Acetylputrescine <=> N4-Acetylaminobutanal. N-Acetylputrescine + H2O + Oxygen <=> N4-Acetylaminobutanal + Ammonia + Hydrogen peroxide (R04025, EC 1.4.3.4). Catalysed by monoamine oxidase: A7J50_3729.
3. N4-Acetylaminobutanal <=> 4-Acetamidobutanoate. N4-Acetylaminobutanal + NAD+ + H2O <=> 4-Acetamidobutanoate + NADH + H+ (R05050, EC 1.2.1.3). Catalysed by aldehyde dehydrogenase (NAD+): A7J50_2074.
4. 4-Acetamidobutanoate <=> 4-Aminobutanoate. Reaction R01987. No gene is listed for this step.

[Reaction sequence 100 (genes listed for only part of it)]
1. Triacylglycerol <=> 1,2-Diacyl-sn-glycerol. Triacylglycerol + H2O <=> 1,2-Diacyl-sn-glycerol + Fatty acid (R02250, EC 3.1.1.3). Catalysed by triacylglycerol lipase: A7J50_0552.
2. 1,2-Diacyl-sn-glycerol <=> 1-Acylglycerol. 1,2-Diacyl-sn-glycerol + H2O <=> 1-Acylglycerol + Fatty acid (R02687, EC 3.1.1.3). Catalysed by triacylglycerol lipase: A7J50_0552.
3. 1-Acylglycerol <=> Glycerol. Reaction R01351. No gene is listed for this step.

[Reaction sequence 101 (genes listed for only part of it)]
1. D-Galactose <=> alpha-D-Galactose (R10619, EC 5.1.3.3). Catalysed by aldose 1-epimerase: A7J50_3349, A7J50_3608.
2. alpha-D-Galactose <=> alpha-D-Galactose 1-phosphate. Reaction R01092. No gene is listed for this step.
3. alpha-D-Galactose 1-phosphate + UDP-glucose <=> UDP-alpha-D-galactose + D-Glucose 1-phosphate. Reaction R00955. No gene is listed for this step.
4. UDP-alpha-D-galactose <=> UDP-glucose. UDP-glucose <=> UDP-alpha-D-galactose (R00291, EC 5.1.3.2). Catalysed by UDP-glucose 4-epimerase: A7J50_0471.

[Reaction sequence 102]
1. Starch <=> D-Glucose 1-phosphate. Starch + Orthophosphate <=> Amylose + D-Glucose 1-phosphate (R02111, EC 2.4.1.1). Catalysed by glycogen phosphorylase: A7J50_0339; 4-alpha-glucanotransferase: A7J50_3115.
2. D-Glucose 1-phosphate <=> D-Glucose 6-phosphate (R08639, EC 5.4.2.2). Catalysed by phosphoglucomutase: A7J50_2774; phosphomannomutase / phosphoglucomutase: A7J50_5720.

[Reaction sequence 103 (genes listed for only part of it)]
1. Sedoheptulose 7-phosphate <=> D-glycero-alpha-D-manno-Heptose 7-phosphate (R09769, EC 5.3.1.28). Catalysed by D-sedoheptulose 7-phosphate isomerase: A7J50_0934.
2. D-glycero-alpha-D-manno-Heptose 7-phosphate <=> D-glycero-alpha-D-manno-Heptose 1,7-bisphosphate. Reaction R09770. No gene is listed for this step.
3. D-glycero-alpha-D-manno-Heptose 1,7-bisphosphate <=> D-glycero-alpha-D-manno-Heptose 1-phosphate. D-glycero-alpha-D-manno-Heptose 1,7-bisphosphate + H2O <=> D-glycero-alpha-D-manno-Heptose 1-phosphate + Orthophosphate (R09771, EC 3.1.3.83). Catalysed by D-glycero-D-manno-heptose 1,7-bisphosphate phosphatase: A7J50_0010.
4. D-glycero-alpha-D-manno-Heptose 1-phosphate <=> GDP-D-glycero-alpha-D-manno-heptose. Reaction R09772. No gene is listed for this step.

[Further reactions]
  (25R)-3alpha,7alpha,12alpha-Trihydroxy-5beta-cholestan-26-oyl-CoA <=> (25S)-3alpha,7alpha,12alpha-Trihydroxy-5beta-cholestan-26-oyl-CoA (R08734, EC 5.1.99.4). Catalysed by alpha-methylacyl-CoA racemase: A7J50_3424.
  (25R)-3alpha,7alpha-Dihydroxy-5beta-cholestanoyl-CoA <=> (25S)-3alpha,7alpha-Dihydroxy-5beta-cholestanoyl-CoA (R08739, EC 5.1.99.4). Catalysed by alpha-methylacyl-CoA racemase: A7J50_3424.
  3-Hydroxypropionyl-CoA <=> Propenoyl-CoA. 3-Hydroxypropionyl-CoA <=> Propenoyl-CoA + H2O (R03045, EC 4.2.1.17). Catalysed by enoyl-CoA hydratase: A7J50_2975; 3-hydroxyacyl-CoA dehydrogenase / enoyl-CoA hydratase / 3-hydroxybutyryl-CoA epimerase: A7J50_4424; 3-hydroxyacyl-CoA dehydrogenase / enoyl-CoA hydratase / 3-hydroxybutyryl-CoA epimerase / enoyl-CoA isomerase: A7J50_1678.
  (S)-Methylmalonyl-CoA <=> (R)-Methylmalonyl-CoA. (R)-Methylmalonyl-CoA <=> (S)-Methylmalonyl-CoA (R02765, EC 5.1.99.1). Catalysed by methylmalonyl-CoA/ethylmalonyl-CoA epimerase: A7J50_3910.
  2-Hydroxymuconate <=> gamma-Oxalocrotonate (R03966, EC 5.3.2.6). Catalysed by 4-oxalocrotonate tautomerase: A7J50_2877.
  2-Hydroxy-5-methyl-cis,cis-muconate <=> 2-Oxo-5-methyl-cis-muconate (R05389, EC 5.3.2.6). Catalysed by 4-oxalocrotonate tautomerase: A7J50_2877.
  3-Oxo-OPC8-CoA <=> OPC6-CoA. OPC6-CoA + Acetyl-CoA <=> CoA + 3-Oxo-OPC8-CoA (R07891, EC 2.3.1.16). Catalysed by acetyl-CoA acyltransferase: A7J50_1679, A7J50_3994.
  3-Oxo-OPC6-CoA <=> OPC4-CoA. OPC4-CoA + Acetyl-CoA <=> CoA + 3-Oxo-OPC6-CoA (R07895, EC 2.3.1.16). Catalysed by acetyl-CoA acyltransferase: A7J50_1679, A7J50_3994.
  3-Oxo-OPC4-CoA <=> (+)-7-Isojasmonic acid CoA. (+)-7-Isojasmonic acid CoA + Acetyl-CoA <=> CoA + 3-Oxo-OPC4-CoA (R07899, EC 2.3.1.16). Catalysed by acetyl-CoA acyltransferase: A7J50_1679, A7J50_3994.
  (R)-3-Hydroxybutanoyl-CoA <=> Crotonoyl-CoA. (R)-3-Hydroxybutanoyl-CoA <=> Crotonoyl-CoA + H2O (R03027, EC 4.2.1.55). Catalysed by 3-hydroxybutyryl-CoA dehydratase: A7J50_4602.
  (2S)-Ethylmalonyl-CoA <=> (2R)-Ethylmalonyl-CoA (R09979, EC 5.1.99.1). Catalysed by methylmalonyl-CoA/ethylmalonyl-CoA epimerase: A7J50_3910.
  2-Oxoglutarate <=> L-Glutamate. L-Glutamate + NADP+ + H2O <=> 2-Oxoglutarate + Ammonia + NADPH + H+ (R00248, EC 1.4.1.13, 1.4.1.4). Catalysed by glutamate dehydrogenase (NADP+): A7J50_5051; glutamate synthase (NADPH) large chain: A7J50_0403; glutamate synthase (NADPH) small chain: A7J50_0404.
  D-Erythrose 4-phosphate + Glycerone phosphate <=> Sedoheptulose 1,7-bisphosphate. Sedoheptulose 1,7-bisphosphate <=> Glycerone phosphate + D-Erythrose 4-phosphate (R01829, EC 4.1.2.13). Catalysed by fructose-bisphosphate aldolase, class I: A7J50_2932; fructose-bisphosphate aldolase, class II: A7J50_5428.
  5'-Methylthioadenosine <=> S-Methyl-5-thio-D-ribose 1-phosphate. 5'-Methylthioadenosine + Orthophosphate <=> Adenine + S-Methyl-5-thio-D-ribose 1-phosphate (R01402, EC 2.4.2.28). Catalysed by purine-nucleoside/S-methyl-5'-thioadenosine phosphorylase / adenosine deaminase: A7J50_0692, A7J50_0786.
  S-Methyl-5-thio-D-ribose 1-phosphate <=> S-Methyl-5-thio-D-ribulose 1-phosphate (R04420, EC 5.3.1.23). Catalysed by methylthioribose-1-phosphate isomerase: A7J50_1799.
  2-Hydroxy-3-keto-5-methylthiopentenyl-1-phosphate <=> 1,2-Dihydroxy-5-(methylthio)pent-1-en-3-one. 2-Hydroxy-3-keto-5-methylthiopentenyl-1-phosphate + H2O <=> 1,2-Dihydroxy-5-(methylthio)pent-1-en-3-one + Orthophosphate (R07394, EC 3.1.3.87). Catalysed by 2-hydroxy-3-keto-5-methylthiopentenyl-1-phosphate phosphatase: A7J50_1125.
  1,2-Dihydroxy-5-(methylthio)pent-1-en-3-one <=> 4-Methylthio-2-oxobutanoic acid. 1,2-Dihydroxy-5-(methylthio)pent-1-en-3-one + Oxygen <=> 4-Methylthio-2-oxobutanoic acid + Formate (R07364, EC 1.13.11.54). Catalysed by 1,2-dihydroxy-3-keto-5-methylthiopentene dioxygenase: A7J50_4012.
  4-Methylthio-2-oxobutanoic acid <=> L-Methionine. 4-Methylthio-2-oxobutanoic acid + L-Glutamate <=> L-Methionine + 2-Oxoglutarate (R07396, EC 2.6.1.57). Catalysed by aromatic-amino-acid transaminase: A7J50_3887.
  trans-Anhydromevalonate 5-phosphate <=> Isopentenyl phosphate. trans-Anhydromevalonate 5-phosphate <=> Isopentenyl phosphate + CO2 (R12895, EC 4.1.1.126). Catalysed by flavin prenyltransferase: A7J50_5153.
  Phosphoenolpyruvate <=> Pyruvate. ATP + Pyruvate <=> ADP + Phosphoenolpyruvate (R00200, EC 2.7.1.40). Catalysed by pyruvate kinase: A7J50_1928, A7J50_4718.
  1,4-Dihydroxy-2-naphthoyl-CoA <=> 1,4-Dihydroxy-2-naphthoate. 1,4-Dihydroxy-2-naphthoyl-CoA + H2O <=> 1,4-Dihydroxy-2-naphthoate + CoA (R07262, EC 3.1.2.28). Catalysed by 1,4-dihydroxy-2-naphthoyl-CoA hydrolase: A7J50_1979.
  2-Phosphoglycolate <=> Glycolate. 2-Phosphoglycolate + H2O <=> Glycolate + Orthophosphate (R01334, EC 3.1.3.18). Catalysed by phosphoglycolate phosphatase: A7J50_0047, A7J50_4477, A7J50_5287.
  Glyoxylate + L-Glutamate <=> 2-Oxoglutarate + Glycine. Glycine + 2-Oxoglutarate <=> Glyoxylate + L-Glutamate (R00372, EC 2.6.1.-). Catalysed by 2-aminoadipate transaminase: A7J50_4031.
  Glyoxylate <=> Glycine. L-Alanine + Glyoxylate <=> Pyruvate + Glycine (R00369, EC 2.6.1.-). Catalysed by 2-aminoadipate transaminase: A7J50_4031.
  Hydroxypyruvate <=> D-Glycerate. D-Glycerate + NADP+ <=> Hydroxypyruvate + NADPH + H+ (R01392, EC 1.1.1.79, 1.1.1.81). Catalysed by glyoxylate/hydroxypyruvate/2-ketogluconate reductase: A7J50_0967.
  Uridine <=> alpha-D-Ribose 1-phosphate. Uridine + Orthophosphate <=> Uracil + alpha-D-Ribose 1-phosphate (R01876, EC 2.4.2.2). Catalysed by purine/pyrimidine-nucleoside phosphorylase: A7J50_4077.
  D-Ribulose 1-phosphate <=> Glycerone phosphate. D-Ribulose 1-phosphate <=> Glycerone phosphate + Glycolaldehyde (R12696, EC 4.1.2.17). Catalysed by L-fuculose-phosphate aldolase: A7J50_1539.
  Demethylmenaquinol <=> Menaquinol. Demethylmenaquinol + S-Adenosyl-L-methionine <=> Menaquinol + S-Adenosyl-L-homocysteine (R09736, EC 2.1.1.163). Catalysed by demethylmenaquinone methyltransferase / 2-methoxy-6-polyprenyl-1,4-benzoquinol methylase: A7J50_0378.
  D-Xylulose <=> D-Xylulose 5-phosphate. ATP + D-Xylulose <=> ADP + D-Xylulose 5-phosphate (R01639, EC 2.7.1.17). Catalysed by xylulokinase: A7J50_2617, A7J50_2839.
  2-(1,2-Epoxy-1,2-dihydrophenyl)acetyl-CoA <=> 2-Oxepin-2(3H)-ylideneacetyl-CoA (R09837, EC 5.3.3.18). Catalysed by 2-(1,2-epoxy-1,2-dihydrophenyl)acetyl-CoA isomerase: A7J50_2197.
  3-Oxo-5,6-dehydrosuberyl-CoA <=> 5-Carboxy-2-pentenoyl-CoA. 3-Oxo-5,6-dehydrosuberyl-CoA + CoA <=> 5-Carboxy-2-pentenoyl-CoA + Acetyl-CoA (R09839, EC 2.3.1.223). Catalysed by 2-(1,2-epoxy-1,2-dihydrophenyl)acetyl-CoA isomerase: A7J50_2197.
  5-Carboxy-2-pentenoyl-CoA <=> (3S)-3-Hydroxyadipyl-CoA. 5-Carboxy-2-pentenoyl-CoA + H2O <=> (3S)-3-Hydroxyadipyl-CoA (R06942, EC 4.2.1.17). Catalysed by enoyl-CoA hydratase: A7J50_2975; 3-hydroxyacyl-CoA dehydrogenase / enoyl-CoA hydratase / 3-hydroxybutyryl-CoA epimerase: A7J50_4424; 3-hydroxyacyl-CoA dehydrogenase / enoyl-CoA hydratase / 3-hydroxybutyryl-CoA epimerase / enoyl-CoA isomerase: A7J50_1678.
  (3S)-3-Hydroxyadipyl-CoA <=> 3-Oxoadipyl-CoA. (3S)-3-Hydroxyadipyl-CoA + NAD+ <=> 3-Oxoadipyl-CoA + NADH + H+ (R06941, EC 1.1.1.35). Catalysed by 3-hydroxyacyl-CoA dehydrogenase / enoyl-CoA hydratase / 3-hydroxybutyryl-CoA epimerase: A7J50_4424; 3-hydroxyacyl-CoA dehydrogenase / enoyl-CoA hydratase / 3-hydroxybutyryl-CoA epimerase / enoyl-CoA isomerase: A7J50_1678.
  3-Oxoadipyl-CoA <=> Succinyl-CoA. Succinyl-CoA + Acetyl-CoA <=> CoA + 3-Oxoadipyl-CoA (R00829, EC 2.3.1.16). Catalysed by acetyl-CoA acyltransferase: A7J50_1679, A7J50_3994.
  3,4-Dihydroxy-L-phenylalanine <=> 4,5-seco-Dopa. 3,4-Dihydroxy-L-phenylalanine + Oxygen <=> 4,5-seco-Dopa (R08836, EC 1.13.11.-). Catalysed by 4,5-DOPA dioxygenase extradiol: A7J50_1877.
  Coproporphyrin III <=> Fe-coproporphyrin III. Fe-coproporphyrin III + 2 H+ <=> Coproporphyrin III + Fe2+ (R11329, EC 4.99.1.9). Catalysed by protoporphyrin/coproporphyrin ferrochelatase: A7J50_0760.
  L-Galactose <=> L-Galactono-1,4-lactone. L-Galactose + NAD+ <=> L-Galactono-1,4-lactone + NADH + H+ (R07675, EC 1.1.1.122). Catalysed by D-threo-aldose 1-dehydrogenase: A7J50_2453.
  Oxaloacetate <=> L-Aspartate. L-Aspartate + 2-Oxoglutarate <=> Oxaloacetate + L-Glutamate (R00355, EC 2.6.1.1). Catalysed by aspartate aminotransferase: A7J50_2704; aspartate aminotransferase: A7J50_4141.
  Pyruvate <=> L-Alanine. L-Alanine + 2-Oxoglutarate <=> Pyruvate + L-Glutamate (R00258, EC 2.6.1.2). Catalysed by alanine-synthesizing transaminase: A7J50_1880.
  N-Acetyl-L-citrulline <=> L-Citrulline. N-Acetyl-L-citrulline + H2O <=> Acetate + L-Citrulline (R09107, EC 3.5.1.16). Catalysed by acetylornithine deacetylase: A7J50_3927, A7J50_5595.
  Anthraniloyl-CoA <=> 2-Methylquinolin-4-ol. Anthraniloyl-CoA + 2 Malonyl-CoA <=> 2-Methylquinolin-4-ol + 3 CO2 + 3 CoA (R12049, EC 2.3.1.-). Catalysed by acyl carrier protein: A7J50_0424, A7J50_0425, A7J50_4469.
  Indoleglycerol phosphate <=> Indole. Indoleglycerol phosphate <=> Indole + D-Glyceraldehyde 3-phosphate (R02340, EC 4.2.1.20). Catalysed by tryptophan synthase alpha chain: A7J50_0036; tryptophan synthase beta chain: A7J50_0037.
  Acetate <=> Acetyl-CoA. ATP + Acetate + CoA <=> AMP + Diphosphate + Acetyl-CoA (R00235, EC 6.2.1.1). Catalysed by acetyl-CoA synthetase: A7J50_2979, A7J50_4528, A7J50_4991.
  5,10-Methylenetetrahydrofolate <=> 5-Methyltetrahydrofolate. 5-Methyltetrahydrofolate + NAD+ <=> 5,10-Methylenetetrahydrofolate + NADH + H+ (R07168, EC 1.5.1.54). Catalysed by methylenetetrahydrofolate reductase (NADH): A7J50_5447.
  L-4-Hydroxyphenylglycine + L-Arginine + L-Serine <=> Nocardicin G. 5 ATP + 3 L-4-Hydroxyphenylglycine + L-Arginine + L-Serine + H2O <=> 5 AMP + 5 Diphosphate + Nocardicin G + L-4-Hydroxyphenylglycyl-L-arginine (R10880). Catalysed by MbtH protein: A7J50_4055.
  2-Dehydro-3-deoxy-D-gluconate <=> 2-Dehydro-3-deoxy-6-phospho-D-gluconate. ATP + 2-Dehydro-3-deoxy-D-gluconate <=> ADP + 2-Dehydro-3-deoxy-6-phospho-D-gluconate (R01541, EC 2.7.1.45). Catalysed by 2-dehydro-3-deoxygluconokinase: A7J50_2387.
  D-Glyceraldehyde 3-phosphate <=> 3-Phospho-D-glycerate. D-Glyceraldehyde 3-phosphate + NADP+ + H2O <=> 3-Phospho-D-glycerate + NADPH + H+ (R01058, EC 1.2.1.9). Catalysed by glyceraldehyde-3-phosphate dehydrogenase (NADP+): A7J50_3500.
  Thiamin monophosphate <=> Thiamine. Thiamin monophosphate + H2O <=> Thiamine + Orthophosphate (R02135, EC 3.1.3.100). Catalysed by ribosome biogenesis GTPase / thiamine phosphate phosphatase: A7J50_0498.
  2-trans,6-trans-Farnesal <=> Farnesoic acid. 2-trans,6-trans-Farnesal + NAD+ + H2O <=> Farnesoic acid + NADH + H+ (R08146, EC 1.2.1.3). Catalysed by aldehyde dehydrogenase (NAD+): A7J50_2074.
  L-Threonine <=> 2-Oxobutanoate. L-Threonine <=> 2-Oxobutanoate + Ammonia (R00996, EC 4.3.1.19). Catalysed by threonine dehydratase: A7J50_5551.
  7,8-Dihydroneopterin 3'-triphosphate <=> 6-Pyruvoyltetrahydropterin. 7,8-Dihydroneopterin 3'-triphosphate <=> 6-Pyruvoyltetrahydropterin + Triphosphate (R04286, EC 4.2.3.12). Catalysed by 6-pyruvoyltetrahydropterin/6-carboxytetrahydropterin synthase: A7J50_2116.
  Ammonia <=> L-Glutamine. ATP + L-Glutamate + Ammonia <=> ADP + Orthophosphate + L-Glutamine (R00253, EC 6.3.1.2). Catalysed by glutamine synthetase: A7J50_0334, A7J50_1637, A7J50_2166, A7J50_2449, A7J50_5581, A7J50_5583.
  L-Aspartate 4-semialdehyde <=> L-2,4-Diaminobutanoate. L-Glutamate + L-Aspartate 4-semialdehyde <=> 2-Oxoglutarate + L-2,4-Diaminobutanoate (R06977, EC 2.6.1.76). Catalysed by diaminobutyrate-2-oxoglutarate transaminase: A7J50_4056.
  Propanoyl-CoA <=> Propenoyl-CoA. Electron-transferring flavoprotein + Propanoyl-CoA <=> Reduced electron-transferring flavoprotein + Propenoyl-CoA (R04432, EC 1.3.8.1). Catalysed by butyryl-CoA dehydrogenase: A7J50_2976.
  Reduced FMN <=> FMN. Reduced FMN + NAD+ <=> FMN + NADH + H+ (R05705, EC 1.5.1.36). Catalysed by 4-hydroxyphenylacetate 3-hydroxylase, reductase component: A7J50_3696.
  L-Xylulose 5-phosphate <=> L-Ribulose 5-phosphate. L-Ribulose 5-phosphate <=> L-Xylulose 5-phosphate (R03244, EC 5.1.3.22). Catalysed by L-ribulose-5-phosphate 3-epimerase: A7J50_2293.
  Acetoacetate <=> (R)-3-Hydroxybutanoate. (R)-3-Hydroxybutanoate + NAD+ <=> Acetoacetate + NADH + H+ (R01361, EC 1.1.1.30). Catalysed by 3-hydroxybutyrate dehydrogenase: A7J50_2391.
  3-Aminopropanal <=> beta-Alanine. 3-Aminopropanal + NAD+ + H2O <=> beta-Alanine + NADH + H+ (R00904, EC 1.2.1.3). Catalysed by aldehyde dehydrogenase (NAD+): A7J50_2074.
  8-Amino-7-(carboxyamino)nonanoate <=> Dethiobiotin. 8-Amino-7-(carboxyamino)nonanoate + ATP <=> Dethiobiotin + ADP + Orthophosphate (R12934, EC 6.3.3.3). Catalysed by dethiobiotin synthetase: A7J50_5343.

The pathway described above: Metabolic pathways - Pseudomonas antarctica
KEGG pathway panr01100
